Folate biosynthesis in Bifidobacterium animalis subsp. lactis B420
Subsystem of Path2Models BMID000000142560, a genome-scale metabolic model of Bifidobacterium animalis subsp. lactis B420. It holds 11 reactions and 3 genes.
The model assigns no subsystems; reactions are grouped by the KEGG pathway of their KEGG reaction, so a group may be only a fragment of its pathway. Arrows are two-way because the pipeline did not curate directions.

- H(+) + NADH(2-) + folate ⇌ dihydrofolate(2-) + NAD(+) in the intracellular. dihydrofolate:NAD+ oxidoreductase (EC 1.5.1.3), encoded by W7Y_0461.
- H(+) + NADH(2-) + dihydrofolate(2-) ⇌ (6S)-5,6,7,8-tetrahydrofolate + NAD(+) in the intracellular. 5,6,7,8-tetrahydrofolate:NAD+ oxidoreductase (EC 1.5.1.3), encoded by W7Y_0461.
- 2 H(+) + 2 NADH(2-) + folate ⇌ (6S)-5,6,7,8-tetrahydrofolate + 2 NAD(+) in the intracellular. 5,6,7,8-tetrahydrofolate:NAD+ oxidoreductase (EC 1.5.1.3), encoded by W7Y_0461.
- H(+) + dihydrofolate(2-) + NADPH ⇌ NADP(+) + (6S)-5,6,7,8-tetrahydrofolate in the intracellular. 5,6,7,8-tetrahydrofolate:NADP+ oxidoreductase (EC 1.5.1.3), encoded by W7Y_0461.
- H(+) + NADPH + folate ⇌ dihydrofolate(2-) + NADP(+) in the intracellular. dihydrofolate:NADP+ oxidoreductase (EC 1.5.1.3), encoded by W7Y_0461.
- H(+) + dihydrofolate(2-) + ADP + phosphate ⇌ ATP + L-glutamate + 7,8-dihydropteroate in the intracellular. 7,8-dihydropteroate:L-glutamate ligase (ADP-forming) (EC 6.3.2.12, 6.3.2.17), encoded by W7Y_1171.
- Tetrahydrofolyl-[Glu](n) + ATP + L-glutamate ⇌ Tetrahydrofolyl-[Glu](n) + ADP + phosphate in the intracellular. Tetrahydrofolyl-[Glu](n):L-glutamate gamma-ligase (ADP-forming) (EC 6.3.2.17), encoded by W7Y_1171.
- ATP + (6S)-5,6,7,8-tetrahydrofolate + L-glutamate ⇌ a tetrahydrofolate-glutamate + ADP + phosphate in the intracellular. Tetrahydrofolate:L-glutamate gamma-ligase (ADP-forming) (EC 6.3.2.17), encoded by W7Y_1171.
- 2 H(+) + 2 NADPH + folate ⇌ 2 NADP(+) + (6S)-5,6,7,8-tetrahydrofolate in the intracellular. 5,6,7,8-tetrahydrofolate:NADP+ oxidoreductase (EC 1.5.1.3), encoded by W7Y_0461.
- H(+) + 2-Amino-4-hydroxy-6-hydroxymethyl-7,8-dihydropteridine diphosphate + AMP ⇌ ATP + 2-amino-6-(hydroxymethyl)-7,8-dihydropteridin-4-ol in the intracellular. ATP:2-amino-4-hydroxy-6-hydroxymethyl-7,8-dihydropteridine 6'-pyrophosphotransferase (EC 2.7.6.3), encoded by W7Y_0502.
- 7,8-dihydroneopterin ⇌ glycolaldehyde + 2-amino-6-(hydroxymethyl)-7,8-dihydropteridin-4-ol in the intracellular. 2-amino-4-hydroxy-6-(D-erythro-1,2,3-trihydroxypropyl)-7,8-dihydropteridine glycolaldehyde-lyase (EC 4.1.2.25), encoded by W7Y_0502.